Ligilactobacillus_salivarius_MAG_01__testmultiplegenomes.RAST.fbamodel (TheMEMOLab/SalmonMicrobialGenomeAtlas_SMGA): Pantothenate and CoA biosynthesis
Organism: Ligilactobacillus salivarius
7 reactions and 5 genes.
The model file names no subsystems; reactions are grouped by the subsystem or pathway that their identifiers have in BiGG, VMH, KEGG or MetaCyc, so a group may be only a fragment of its pathway.

1. 4 Phosphopantothenate L cysteine ligase, EC 6.3.2.5
   CTP + L-Cysteine + 4-phosphopantothenate => PPi + CMP + 2 H+ + (R)-4'-Phosphopantothenoyl-L-cysteine  (cytosol_0)
   Genes: Ligilactobacillus_salivarius_MAG_01__testmultiplegenomes.RAST.CDS.1479

2. N-[(R)-4'-Phosphopantothenoyl]-L-cysteine carboxy-lyase, EC 4.1.1.36
   H+ + (R)-4'-Phosphopantothenoyl-L-cysteine => CO2 + Phosphopantetheine  (cytosol_0)
   Genes: Ligilactobacillus_salivarius_MAG_01__testmultiplegenomes.RAST.CDS.1479

3. ATP:pantetheine-4'-phosphate adenylyltransferase, EC 2.7.7.3
   ATP + Phosphopantetheine => PPi + Dephospho-CoA  (cytosol_0)
   Genes: Ligilactobacillus_salivarius_MAG_01__testmultiplegenomes.RAST.CDS.276

4. ATP:dephospho-CoA 3'-phosphotransferase, EC 2.7.1.24
   ATP + Dephospho-CoA => ADP + CoA + H+  (cytosol_0)
   Genes: Ligilactobacillus_salivarius_MAG_01__testmultiplegenomes.RAST.CDS.772

5. 4 Phosphopantothenate L cysteine ligase, EC 6.3.2.5, 6.3.2.51
   ATP + L-Cysteine + 4-phosphopantothenate => PPi + AMP + 2 H+ + (R)-4'-Phosphopantothenoyl-L-cysteine  (cytosol_0)
   Genes: Ligilactobacillus_salivarius_MAG_01__testmultiplegenomes.RAST.CDS.1479

6. CoA:apo-[acyl-carrier-protein] pantetheinephosphotransferase, EC 2.7.8.-, 2.7.8.7
   CoA + apo-ACP <=> Adenosine 3-5-bisphosphate + ACP  (cytosol_0)
   Genes: Ligilactobacillus_salivarius_MAG_01__testmultiplegenomes.RAST.CDS.1366

7. Pantoate NADP plus 2 oxidoreductase, EC 1.1.1.169
   NADP + Pantoate <=> NADPH + H+ + 2-Dehydropantoate  (cytosol_0)
   Genes: Ligilactobacillus_salivarius_MAG_01__testmultiplegenomes.RAST.CDS.1759

Genes: Ligilactobacillus_salivarius_MAG_01__testmultiplegenomes.RAST.CDS.1479, Ligilactobacillus_salivarius_MAG_01__testmultiplegenomes.RAST.CDS.772, Ligilactobacillus_salivarius_MAG_01__testmultiplegenomes.RAST.CDS.276, Ligilactobacillus_salivarius_MAG_01__testmultiplegenomes.RAST.CDS.1366, Ligilactobacillus_salivarius_MAG_01__testmultiplegenomes.RAST.CDS.1759